Path2Models BMID000000141397: Glucosinolate biosynthesis
Organism: Syntrophothermus lipocalidus (strain DSM 12680 / TGB-C1)
3 reactions and 2 genes.
The model assigns no subsystems; reactions are grouped by the KEGG pathway of their KEGG reaction, so a group may be only a fragment of its pathway. Arrows are two-way because the pipeline did not curate directions.

1. L-Valine:2-oxoglutarate aminotransferase (MNXR32586_i), EC 2.6.1.42, 2.6.1.6
   3-methyl-2-oxobutanoate + L-glutamate ⇌ L-valine zwitterion + 2-oxoglutarate  (intracellular)
   Genes: Slip_2164 or MetaCyc_GHUR_2211_MONOMER
   KEGG R01214

2. L-Isoleucine:2-oxoglutarate aminotransferase (MNXR31743_i), EC 2.6.1.42, 2.6.1.67
   2-oxoglutarate + L-isoleucine zwitterion ⇌ (S)-3-methyl-2-oxovalerate + L-glutamate  (intracellular)
   Genes: Slip_2164 or MetaCyc_GHUR_2211_MONOMER
   KEGG R02199

3. L-Leucine:2-oxoglutarate aminotransferase (MNXR31792_i), EC 2.6.1.42, 2.6.1.6, 2.6.1.67
   4-methyl-2-oxopentanoate + L-glutamate ⇌ L-leucine zwitterion + 2-oxoglutarate  (intracellular)
   Genes: Slip_2164 or MetaCyc_GHUR_2211_MONOMER
   KEGG R01090